Cardiolipin Biosynthesis CL(14:0/14:0/18:0/22:5(4Z,7Z,10Z,13Z,16Z)) (SMP0198916)

Organism: Homo sapiens
Category: Metabolic

Description:
Cardiolipin (CL) is an important component of the inner mitochondrial membrane where it constitutes about 20% of the total lipid composition. It is essential for the optimal function of numerous enzymes that are involved in mitochondrial energy metabolism (Wikipedia). Cardiolipin biosynthesis occurs mainly in the mitochondria, but there also exists an alternative synthesis route for CDP-diacylglycerol that takes place in the endoplasmic reticulum. This second route may supplement this pathway. All membrane-localized enzymes are coloured dark green in the image. First, dihydroxyacetone phosphate (or glycerone phosphate) from glycolysis is used by the cytosolic enzyme glycerol-3-phosphate dehydrogenase [NAD(+)] to synthesize sn-glycerol 3-phosphate. Second, the mitochondrial outer membrane enzyme glycerol-3-phosphate acyltransferase esterifies an acyl-group to the sn-1 position of sn-glycerol 3-phosphate to form 1-acyl-sn-glycerol 3-phosphate (lysophosphatidic acid or LPA). Third, the enzyme 1-acyl-sn-glycerol-3-phosphate acyltransferase converts LPA into phosphatidic acid (PA or 1,2-diacyl-sn-glycerol 3-phosphate) by esterifying an acyl-group to the sn-2 position of the glycerol backbone. PA is then transferred to the inner mitochondrial membrane to continue cardiolipin synthesis. Fourth, magnesium-dependent phosphatidate cytidylyltransferase catalyzes the conversion of PA into CDP-diacylglycerol. Fifth, CDP-diacylglycerol--glycerol-3-phosphate 3-phosphatidyltransferase synthesizes phosphatidylglycerophosphate (PGP). Sixth, phosphatidylglycerophosphatase and protein-tyrosine phosphatase dephosphorylates PGP to form phosphatidylglycerol (PG). Last, cardiolipin synthase catalyzes the synthesis of cardiolipin by transferring a phosphatidyl group from a second CDP-diacylglycerol to PG. It requires a divalent metal cation cofactor.

Proteins:
Glycerol-3-phosphate dehydrogenase [NAD(+)], cytoplasmic (GPD1, P21695); 1-Acyl-sn-glycerol-3-phosphate acyltransferase epsilon (AGPAT5, Q9NUQ2); Phosphatidate cytidylyltransferase 2 (CDS2, O95674); CDP-diacylglycerol--glycerol-3-phosphate 3-phosphatidyltransferase, mitochondrial (PGS1, Q32NB8); Phosphatidylglycerophosphatase and protein-tyrosine phosphatase 1 (PTPMT1, Q8WUK0); Cardiolipin synthase (CRLS1, Q9UJA2); Glycerol-3-phosphate acyltransferase

Genes in the diagram:
GPAM

Metabolites:
CDP-DG(14:0/14:0); CDP-DG(18:0/22:5(4Z,7Z,10Z,13Z,16Z)); Coenzyme A; Cytidine monophosphate; Cytidine triphosphate; Dihydroxyacetone phosphate; Glycerol 3-phosphate; Hydrogen Ion; LysoPA(14:0/0:0); NAD; NADH; PA(14:0/14:0); PG(16:0/16:0); PGP(14:0/14:0); Phosphate; Pyrophosphate; Tetradecanoyl-CoA ; Water

Reactions among these elements:
1. Dihydroxyacetone phosphate + NADH => Glycerol 3-phosphate + NAD; catalyst: Glycerol-3-phosphate dehydrogenase [NAD(+)], cytoplasmic (GPD1)
2. CDP-DG(14:0/14:0) + Glycerol 3-phosphate => PGP(14:0/14:0) + Cytidine monophosphate; catalyst: CDP-diacylglycerol--glycerol-3-phosphate 3-phosphatidyltransferase, mitochondrial
3. Tetradecanoyl-CoA  + Glycerol 3-phosphate => Coenzyme A + LysoPA(14:0/0:0); catalyst: Glycerol-3-phosphate acyltransferase (GPAM), glycerol-3-phosphate acyltransferase
4. LysoPA(14:0/0:0) + Tetradecanoyl-CoA  => Coenzyme A + PA(14:0/14:0); catalyst: 1-Acyl-sn-glycerol-3-phosphate acyltransferase epsilon

References:
PMID 16678169, PMID 21173190, PMID 22409430, PMID 18238778, PMID 24549054, PMID 7772607, PMID 14702039, PMID 17974005